Model Exported from COBRA Toolbox (ssbio/Treponema_pallidum_Nichols): Transport, periplasmatic
Organism: an organism or community that the file does not name
3 reactions.
The model file names no subsystems; reactions are grouped by the subsystem or pathway that their identifiers have in BiGG, VMH, KEGG or MetaCyc, so a group may be only a fragment of its pathway.

1. Fatty acid (dodecanoate) transport via facilitated irreversible diffusion (extracellular to periplasm)
   ddca [extracellular space] => ddca [cytosol]

2. Transport of cytidine, extracellular
   H+ [extracellular space] + Cytidine [extracellular space] => H+ [cytosol] + Cytidine [cytosol]

3. Transport of thymidine, extracellular
   H+ [cytosol] + Thymidine [cytosol] => H+ [extracellular space] + Thymidine [extracellular space]